One subsystem of Skeletal Muscle ['T1(81375)'] (ACabbia/tissueModels-distance), a genome-scale metabolic model of an organism or community that the file does not name: 3 reactions.
The model file names no subsystems; reactions are grouped by the subsystem or pathway that their identifiers have in BiGG, VMH, KEGG or MetaCyc, so a group may be only a fragment of its pathway.

1. RE2677
   N-acylsphingosine + UDP-D-galactose(2-) → N-acyl-beta-D-galactosylsphingosine + H+ + UDP(3-)  (cytoplasm)

2. RE2666
   N-acyl-beta-D-galactosylsphingosine + UDP-D-galactose(2-) → Digalactosylceramide + H+ + UDP(3-)  (cytoplasm)

3. RE2680
   D-glucosyl-N-acylsphingosine + UDP-D-galactose(2-) → beta-D-galactosyl-(1->4)-beta-D-glucosyl-(1<->1)-N-acylsphingosine + H+ + UDP(3-)  (cytoplasm)

Subsystem: Glycosphingolipid metabolism